HeartModel (BonnieDougherty/Cardiotoxicity): Transport (part 1 of 6)
Organism: Homo sapiens
1373 reactions and 318 genes.

reaction | equation | compartment | EC | gene rule | PMID
RCR20001 | CoA [cytosol] <=> CoA [mitochondrion] | several | - | SLC25A16 | 14598172
RCR20004 | CoA [cytosol] <=> CoA [compartment p] | several | - | - | -
RCR20005 | ADP [cytosol] + ATP [mitochondrion] <=> ADP [mitochondrion] + ATP [cytosol] | several | - | SLC25A4 or SLC25A5 or SLC25A6 | 14598172
RCR20007 | AMP [cytosol] + ATP [endoplasmic reticulum] <=> AMP [endoplasmic reticulum] + ATP [cytosol] | several | - | - | -
RCR20009 | NAD+ [cytosol] <=> NAD+ [nucleus] | several | - | - | -
RCR20010 | acetyl-CoA [cytosol] <=> acetyl-CoA [compartment p] | several | - | - | -
RCR20011 | CO2 [cytosol] <=> CO2 [mitochondrion] | several | - | - | 3081508
RCR20013 | PPi [cytosol] <=> PPi [compartment p] | several | - | - | -
RCR20014 | ATP [cytosol] <=> ATP [nucleus] | several | - | - | -
RCR20015 | H2O [cytosol] <=> H2O [mitochondrion] | several | - | AQP8 | 15749715
RCR20016 | H2O [cytosol] <=> H2O [compartment p] | several | - | - | -
RCR20017 | H2O [cytosol] <=> H2O [nucleus] | several | - | - | -
RCR20018 | H2O [cytosol] => H2O [compartment l] | several | - | - | -
RCR20019 | H2O [cytosol] <=> H2O [Golgi apparatus] | several | - | - | -
RCR20020 | H2O [cytosol] <=> H2O [endoplasmic reticulum] | several | - | - | -
RCR20021 | CMP [Golgi apparatus] + CMP-Neu5Ac [cytosol] <=> CMP [cytosol] + CMP-Neu5Ac [Golgi apparatus] | several | - | SLC35A1 | 12759756, 9010752, 9644260
RCR20022 | glutamate [compartment l] => glutamate [cytosol] | several | - | SLC36A1 | -
RCR20558 | aspartate [mitochondrion] + glutamate [cytosol] + H+ [cytosol] => aspartate [cytosol] + glutamate [mitochondrion] + H+ [mitochondrion] | several | - | SLC25A13 or SLC25A12 | -
RCR20166 | 3-sulfinoalanine [cytosol] + aspartate [mitochondrion] <=> 3-sulfinoalanine [mitochondrion] + aspartate [cytosol] | several | - | SLC25A13 or SLC25A12 | -
RCR20559 | 3-sulfinoalanine [mitochondrion] + glutamate [cytosol] + H+ [cytosol] => 3-sulfinoalanine [cytosol] + glutamate [mitochondrion] + H+ [mitochondrion] | several | - | SLC25A13 or SLC25A12 | -
RCR20585 | glutamate [mitochondrion] + proline [cytosol] => glutamate [cytosol] + proline [mitochondrion] | several | - | - | -
RCR20594 | glutamate [cytosol] + H+ [cytosol] => glutamate [mitochondrion] + H+ [mitochondrion] | several | - | SLC25A18 or SLC25A22 | -
RCR20097 | H+ [cytosol] + proline [mitochondrion] => H+ [mitochondrion] + proline [cytosol] | several | - | - | -
RCR40112 | proline [cytosol] => proline [compartment s] | several | - | SLC7A8 or SLC7A5 or SLC36A1 or SLC7A3 or SLC7A2 or SLC7A7 or SLC43A2 or SLC7A1 or SLC43A1 | -
RCR40117 | glycine [cytosol] + proline [compartment s] <=> glycine [compartment s] + proline [cytosol] | several | - | SLC7A5 | -
RCR40111 | glycine [compartment s] => glycine [cytosol] | several | - | SLC7A8 or SLC3A2 or SLC7A5 or SLC36A1 or SLC7A3 or SLC7A2 or SLC7A7 or SLC6A18 or SLC43A2 or SLC7A1 or SLC7A10 or SLC43A1 | -
RCR20031 | glycine [cytosol] <=> glycine [compartment p] | several | - | - | 15240345
RCR20137 | glycine [cytosol] <=> glycine [mitochondrion] | several | - | - | 7388024
RCR40115 | glycine [cytosol] + tyrosine [compartment s] <=> glycine [compartment s] + tyrosine [cytosol] | several | - | SLC7A5 | -
RCR40118 | asparagine [cytosol] + glycine [compartment s] <=> asparagine [compartment s] + glycine [cytosol] | several | - | SLC7A5 | -
RCR40003 | asparagine [compartment s] => asparagine [cytosol] | several | - | SLC7A8 or SLC3A2 or SLC7A5 or SLC36A1 or SLC7A3 or SLC7A2 or SLC7A7 or SLC43A2 or SLC7A1 or SLC43A1 | -
RCR20174 | asparagine [cytosol] => asparagine [mitochondrion] | several | - | - | -
RCR40004 | alanine [cytosol] + asparagine [compartment s] <=> alanine [compartment s] + asparagine [cytosol] | several | - | SLC7A5 | -
RCR40002 | alanine [compartment s] => alanine [cytosol] | several | - | SLC7A8 or SLC3A2 or SLC7A5 or SLC36A1 or SLC7A3 or SLC7A2 or SLC7A7 or SLC43A2 or SLC7A1 or SLC7A10 or SLC43A1 | -
RCR20075 | alanine [cytosol] => alanine [mitochondrion] | several | - | - | -
RCR20305 | alanine [cytosol] <=> alanine [compartment p] | several | - | - | -
RCR40016 | alanine [cytosol] + tyrosine [compartment s] <=> alanine [compartment s] + tyrosine [cytosol] | several | - | SLC7A5 | -
RCR40023 | alanine [cytosol] + serine [compartment s] <=> alanine [compartment s] + serine [cytosol] | several | - | SLC7A5 | -
RCR40067 | alanine [cytosol] + cysteine [compartment s] <=> alanine [compartment s] + cysteine [cytosol] | several | - | SLC7A5 | -
RCR40074 | alanine [compartment s] + H+ [compartment s] => alanine [cytosol] + H+ [cytosol] | several | - | SLC36A2 or SLC36A1 or SLC36A3 or SLC36A4 | -
RCR40119 | alanine [cytosol] + proline [compartment s] <=> alanine [compartment s] + proline [cytosol] | several | - | SLC7A5 | -
RCR40153 | alanine [cytosol] + homoserine [compartment s] <=> alanine [compartment s] + homoserine [cytosol] | several | - | SLC7A5 | -
RCR40234 | alanine [cytosol] + phenylalanine [compartment s] <=> alanine [compartment s] + phenylalanine [cytosol] | several | - | SLC7A5 | -
RCR40235 | alanine [cytosol] + valine [compartment s] <=> alanine [compartment s] + valine [cytosol] | several | - | SLC7A5 | -
RCR40489 | alanine [cytosol] + tryptophan [compartment s] <=> alanine [compartment s] + tryptophan [cytosol] | several | - | SLC7A5 | -
RCR40490 | alanine [cytosol] + threonine [compartment s] <=> alanine [compartment s] + threonine [cytosol] | several | - | SLC7A5 | -
RCR41003 | alanine [compartment s] + Na+ [compartment s] => alanine [cytosol] + Na+ [cytosol] | several | - | SLC38A2 or SLC38A1 or SLC7A3 or SLC38A4 or SLC7A2 or SLC6A19 or SLC6A15 or SLC1A4 or SLC1A5 or SLC6A14 or SLC7A1 | -
RCR41043 | alanine [cytosol] + methionine [compartment s] <=> alanine [compartment s] + methionine [cytosol] | several | - | SLC7A5 | -
RCR41044 | alanine [cytosol] + leucine [compartment s] <=> alanine [compartment s] + leucine [cytosol] | several | - | SLC7A5 | -
RCR41045 | alanine [cytosol] + isoleucine [compartment s] <=> alanine [compartment s] + isoleucine [cytosol] | several | - | SLC7A5 | -
RCR41104 | alanine [compartment s] + glycine [cytosol] + Na+ [compartment s] => alanine [cytosol] + glycine [compartment s] + Na+ [cytosol] | several | - | SLC7A5 or SLC7A6 | -
RCR41089 | alanine [cytosol] + glycine [compartment s] + Na+ [compartment s] => alanine [compartment s] + glycine [cytosol] + Na+ [cytosol] | several | - | SLC7A5 or SLC7A6 | -
RCR41105 | alanine [compartment s] + glutamine [cytosol] + Na+ [compartment s] => alanine [cytosol] + glutamine [compartment s] + Na+ [cytosol] | several | - | SLC1A5 or SLC7A6 | -
RCR41120 | alanine [cytosol] + glutamine [compartment s] + Na+ [compartment s] => alanine [compartment s] + glutamine [cytosol] + Na+ [cytosol] | several | - | SLC1A5 or SLC7A6 | -
RCR41106 | alanine [compartment s] + Na+ [compartment s] + serine [cytosol] => alanine [cytosol] + Na+ [cytosol] + serine [compartment s] | several | - | SLC1A4 or SLC1A5 or SLC7A6 | -
RCR41135 | alanine [cytosol] + Na+ [compartment s] + serine [compartment s] => alanine [compartment s] + Na+ [cytosol] + serine [cytosol] | several | - | SLC1A4 or SLC1A5 or SLC7A6 | -
RCR41107 | alanine [compartment s] + methionine [cytosol] + Na+ [compartment s] => alanine [cytosol] + methionine [compartment s] + Na+ [cytosol] | several | - | SLC7A5 or SLC7A6 | -
RCR41150 | alanine [cytosol] + methionine [compartment s] + Na+ [compartment s] => alanine [compartment s] + methionine [cytosol] + Na+ [cytosol] | several | - | SLC7A5 or SLC7A6 | -
RCR41108 | alanine [compartment s] + Na+ [compartment s] + tryptophan [cytosol] => alanine [cytosol] + Na+ [cytosol] + tryptophan [compartment s] | several | - | SLC7A5 or SLC7A6 | -
RCR41165 | alanine [cytosol] + Na+ [compartment s] + tryptophan [compartment s] => alanine [compartment s] + Na+ [cytosol] + tryptophan [cytosol] | several | - | SLC7A5 or SLC7A6 | -
RCR41109 | alanine [compartment s] + Na+ [compartment s] + phenylalanine [cytosol] => alanine [cytosol] + Na+ [cytosol] + phenylalanine [compartment s] | several | - | SLC7A5 or SLC7A6 | -
RCR41180 | alanine [cytosol] + Na+ [compartment s] + phenylalanine [compartment s] => alanine [compartment s] + Na+ [cytosol] + phenylalanine [cytosol] | several | - | SLC7A6 | -
RCR41110 | alanine [compartment s] + Na+ [compartment s] + tyrosine [cytosol] => alanine [cytosol] + Na+ [cytosol] + tyrosine [compartment s] | several | - | SLC7A5 or SLC7A6 | -
RCR41195 | alanine [cytosol] + Na+ [compartment s] + tyrosine [compartment s] => alanine [compartment s] + Na+ [cytosol] + tyrosine [cytosol] | several | - | SLC7A6 | -
RCR41111 | alanine [compartment s] + cysteine [cytosol] + Na+ [compartment s] => alanine [cytosol] + cysteine [compartment s] + Na+ [cytosol] | several | - | SLC1A4 or SLC1A5 or SLC7A6 | -
RCR41210 | alanine [cytosol] + cysteine [compartment s] + Na+ [compartment s] => alanine [compartment s] + cysteine [cytosol] + Na+ [cytosol] | several | - | SLC1A4 or SLC1A5 or SLC7A6 | -
RCR41112 | alanine [compartment s] + leucine [cytosol] + Na+ [compartment s] => alanine [cytosol] + leucine [compartment s] + Na+ [cytosol] | several | - | SLC7A5 or SLC7A6 | -
RCR41225 | alanine [cytosol] + leucine [compartment s] + Na+ [compartment s] => alanine [compartment s] + leucine [cytosol] + Na+ [cytosol] | several | - | SLC7A6 | -
RCR41113 | alanine [compartment s] + Na+ [compartment s] + proline [cytosol] => alanine [cytosol] + Na+ [cytosol] + proline [compartment s] | several | - | SLC7A5 or SLC7A6 | -
RCR41240 | alanine [cytosol] + Na+ [compartment s] + proline [compartment s] => alanine [compartment s] + Na+ [cytosol] + proline [cytosol] | several | - | SLC7A6 | -
RCR41114 | alanine [compartment s] + asparagine [cytosol] + Na+ [compartment s] => alanine [cytosol] + asparagine [compartment s] + Na+ [cytosol] | several | - | SLC1A5 or SLC7A6 | -
RCR41255 | alanine [cytosol] + asparagine [compartment s] + Na+ [compartment s] => alanine [compartment s] + asparagine [cytosol] + Na+ [cytosol] | several | - | SLC1A5 or SLC7A6 | -
RCR41115 | alanine [compartment s] + Na+ [compartment s] + valine [cytosol] => alanine [cytosol] + Na+ [cytosol] + valine [compartment s] | several | - | SLC7A5 or SLC7A6 | -
RCR41270 | alanine [cytosol] + Na+ [compartment s] + valine [compartment s] => alanine [compartment s] + Na+ [cytosol] + valine [cytosol] | several | - | SLC7A6 | -
RCR41116 | alanine [compartment s] + Na+ [compartment s] + threonine [cytosol] => alanine [cytosol] + Na+ [cytosol] + threonine [compartment s] | several | - | SLC1A4 or SLC1A5 or SLC7A6 | -
RCR41285 | alanine [cytosol] + Na+ [compartment s] + threonine [compartment s] => alanine [compartment s] + Na+ [cytosol] + threonine [cytosol] | several | - | SLC1A4 or SLC1A5 or SLC7A6 | -
RCR41117 | alanine [compartment s] + homoserine [cytosol] + Na+ [compartment s] => alanine [cytosol] + homoserine [compartment s] + Na+ [cytosol] | several | - | SLC7A5 or SLC7A6 | -
RCR41300 | alanine [cytosol] + homoserine [compartment s] + Na+ [compartment s] => alanine [compartment s] + homoserine [cytosol] + Na+ [cytosol] | several | - | SLC7A6 | -
RCR41118 | alanine [compartment s] + isoleucine [cytosol] + Na+ [compartment s] => alanine [cytosol] + isoleucine [compartment s] + Na+ [cytosol] | several | - | SLC7A5 or SLC7A6 | -
RCR41315 | alanine [cytosol] + isoleucine [compartment s] + Na+ [compartment s] => alanine [compartment s] + isoleucine [cytosol] + Na+ [cytosol] | several | - | SLC7A6 | -
RCR41334 | alanine [compartment s] + lysine [cytosol] + Na+ [compartment s] => alanine [cytosol] + lysine [compartment s] + Na+ [cytosol] | several | - | SLC7A6 | -
RCR41083 | lysine [cytosol] + ornithine [compartment s] <=> lysine [compartment s] + ornithine [cytosol] | several | - | SLC7A5 or SLC7A6 | -
RCR41084 | histidine [cytosol] + lysine [compartment s] <=> histidine [compartment s] + lysine [cytosol] | several | - | SLC7A5 or SLC7A6 | -
RCR40995 | histidine [cytosol] <=> histidine [compartment s] | several | - | SLC7A8 or SLC3A2 or SLC7A5 or SLC36A1 or SLC7A3 or SLC7A2 or SLC7A7 or SLC43A2 or SLC7A1 or SLC43A1 | -
RCR41086 | arginine [cytosol] + histidine [compartment s] <=> arginine [compartment s] + histidine [cytosol] | several | - | SLC7A5 or SLC7A6 | -
RCR40009 | arginine [cytosol] + citrulline [compartment s] <=> arginine [compartment s] + citrulline [cytosol] | several | - | SLC7A5 or SLC7A6 | -
RCR40249 | arginine [cytosol] + ornithine [compartment s] <=> arginine [compartment s] + ornithine [cytosol] | several | - | SLC7A5 or SLC7A6 | -
RCR41608 | arginine [compartment s] + chloride [compartment s] + 2 Na+ [compartment s] => arginine [cytosol] + chloride [cytosol] + 2 Na+ [cytosol] | several | - | SLC6A9 or SLC6A14 | -
RCR20102 | arginine [cytosol] + H+ [cytosol] + ornithine [mitochondrion] => arginine [mitochondrion] + H+ [mitochondrion] + ornithine [cytosol] | several | - | SLC25A15 or SLC25A2 | -
RCR20101 | arginine [mitochondrion] + H+ [cytosol] + ornithine [cytosol] => arginine [cytosol] + H+ [mitochondrion] + ornithine [mitochondrion] | several | - | SLC25A15 or SLC25A2 | -
RCR20113 | arginine [cytosol] + H+ [cytosol] => arginine [mitochondrion] + H+ [mitochondrion] | several | - | SLC25A15 or SLC25A2 | -
RCR20114 | arginine [mitochondrion] + H+ [cytosol] => arginine [cytosol] + H+ [mitochondrion] | several | - | SLC25A15 or SLC25A2 | -
RCR41330 | arginine [cytosol] + glycine [compartment s] + Na+ [compartment s] => arginine [compartment s] + glycine [cytosol] + Na+ [cytosol] | several | - | SLC7A6 | -
RCR40152 | glycine [cytosol] + homoserine [compartment s] <=> glycine [compartment s] + homoserine [cytosol] | several | - | SLC7A5 | -
RCR40139 | glycine [compartment s] + H+ [compartment s] => glycine [cytosol] + H+ [cytosol] | several | - | SLC36A2 or SLC36A1 or SLC36A3 or SLC36A4 | 11390972, 11959859
RCR40232 | glycine [cytosol] + phenylalanine [compartment s] <=> glycine [compartment s] + phenylalanine [cytosol] | several | - | SLC7A5 | -
RCR40233 | glycine [cytosol] + valine [compartment s] <=> glycine [compartment s] + valine [cytosol] | several | - | SLC7A5 | -
RCR40485 | glutamine [cytosol] + glycine [compartment s] <=> glutamine [compartment s] + glycine [cytosol] | several | - | SLC7A5 | -
RCR40469 | glutamine [cytosol] <=> glutamine [compartment s] | several | - | SLC7A8 or SLC3A2 or SLC7A5 or SLC36A1 or SLC7A3 or SLC7A2 or SLC7A7 or SLC43A2 or SLC7A1 or SLC43A1 | -
RCR40492 | glutamine [cytosol] + tryptophan [compartment s] <=> glutamine [compartment s] + tryptophan [cytosol] | several | - | SLC7A5 | -
RCR40493 | glutamine [cytosol] + phenylalanine [compartment s] <=> glutamine [compartment s] + phenylalanine [cytosol] | several | - | SLC7A5 | -
RCR40494 | glutamine [cytosol] + tyrosine [compartment s] <=> glutamine [compartment s] + tyrosine [cytosol] | several | - | SLC7A5 | -
RCR40496 | glutamine [cytosol] + proline [compartment s] <=> glutamine [compartment s] + proline [cytosol] | several | - | SLC7A5 | -
RCR40497 | asparagine [cytosol] + glutamine [compartment s] <=> asparagine [compartment s] + glutamine [cytosol] | several | - | SLC7A5 | -
RCR40017 | asparagine [cytosol] + tyrosine [compartment s] <=> asparagine [compartment s] + tyrosine [cytosol] | several | - | SLC7A5 | -
RCR40025 | asparagine [cytosol] + serine [compartment s] <=> asparagine [compartment s] + serine [cytosol] | several | - | SLC7A5 | -
RCR40070 | asparagine [cytosol] + cysteine [compartment s] <=> asparagine [compartment s] + cysteine [cytosol] | several | - | SLC7A5 | -
RCR40123 | asparagine [cytosol] + proline [compartment s] <=> asparagine [compartment s] + proline [cytosol] | several | - | SLC7A5 | -
RCR40158 | asparagine [cytosol] + homoserine [compartment s] <=> asparagine [compartment s] + homoserine [cytosol] | several | - | SLC7A5 | -
RCR40241 | asparagine [cytosol] + phenylalanine [compartment s] <=> asparagine [compartment s] + phenylalanine [cytosol] | several | - | SLC7A5 or ABCA1 | -
RCR40247 | asparagine [cytosol] + valine [compartment s] <=> asparagine [compartment s] + valine [cytosol] | several | - | SLC7A5 | -
RCR40507 | asparagine [cytosol] + tryptophan [compartment s] <=> asparagine [compartment s] + tryptophan [cytosol] | several | - | SLC7A5 or ABCA1 | -
RCR40515 | asparagine [cytosol] + threonine [compartment s] <=> asparagine [compartment s] + threonine [cytosol] | several | - | SLC7A5 | -
RCR41058 | asparagine [cytosol] + methionine [compartment s] <=> asparagine [compartment s] + methionine [cytosol] | several | - | SLC7A5 | -
RCR41072 | asparagine [cytosol] + leucine [compartment s] <=> asparagine [compartment s] + leucine [cytosol] | several | - | SLC7A5 | -
RCR41078 | asparagine [cytosol] + isoleucine [compartment s] <=> asparagine [compartment s] + isoleucine [cytosol] | several | - | SLC7A5 | -
RCR41254 | asparagine [compartment s] + glycine [cytosol] + Na+ [compartment s] => asparagine [cytosol] + glycine [compartment s] + Na+ [cytosol] | several | - | SLC7A6 | -
RCR41099 | asparagine [cytosol] + glycine [compartment s] + Na+ [compartment s] => asparagine [compartment s] + glycine [cytosol] + Na+ [cytosol] | several | - | SLC7A5 or SLC7A6 | -
RCR41256 | asparagine [compartment s] + glutamine [cytosol] + Na+ [compartment s] => asparagine [cytosol] + glutamine [compartment s] + Na+ [cytosol] | several | - | SLC1A5 or SLC7A6 | -
RCR41129 | asparagine [cytosol] + glutamine [compartment s] + Na+ [compartment s] => asparagine [compartment s] + glutamine [cytosol] + Na+ [cytosol] | several | - | SLC1A5 or SLC7A6 | -
RCR41257 | asparagine [compartment s] + Na+ [compartment s] + serine [cytosol] => asparagine [cytosol] + Na+ [cytosol] + serine [compartment s] | several | - | SLC1A5 or SLC7A6 | -
RCR41144 | asparagine [cytosol] + Na+ [compartment s] + serine [compartment s] => asparagine [compartment s] + Na+ [cytosol] + serine [cytosol] | several | - | SLC1A5 or SLC7A6 | -
RCR41258 | asparagine [compartment s] + methionine [cytosol] + Na+ [compartment s] => asparagine [cytosol] + methionine [compartment s] + Na+ [cytosol] | several | - | SLC7A6 | -
RCR41159 | asparagine [cytosol] + methionine [compartment s] + Na+ [compartment s] => asparagine [compartment s] + methionine [cytosol] + Na+ [cytosol] | several | - | SLC7A5 or SLC7A6 | -
RCR41259 | asparagine [compartment s] + Na+ [compartment s] + tryptophan [cytosol] => asparagine [cytosol] + Na+ [cytosol] + tryptophan [compartment s] | several | - | SLC7A6 | -
RCR41174 | asparagine [cytosol] + Na+ [compartment s] + tryptophan [compartment s] => asparagine [compartment s] + Na+ [cytosol] + tryptophan [cytosol] | several | - | SLC7A5 or SLC7A6 | -
RCR41260 | asparagine [compartment s] + Na+ [compartment s] + phenylalanine [cytosol] => asparagine [cytosol] + Na+ [cytosol] + phenylalanine [compartment s] | several | - | SLC7A6 | -
RCR41189 | asparagine [cytosol] + Na+ [compartment s] + phenylalanine [compartment s] => asparagine [compartment s] + Na+ [cytosol] + phenylalanine [cytosol] | several | - | SLC7A6 | -
RCR41261 | asparagine [compartment s] + Na+ [compartment s] + tyrosine [cytosol] => asparagine [cytosol] + Na+ [cytosol] + tyrosine [compartment s] | several | - | SLC7A6 | -
RCR41204 | asparagine [cytosol] + Na+ [compartment s] + tyrosine [compartment s] => asparagine [compartment s] + Na+ [cytosol] + tyrosine [cytosol] | several | - | SLC7A6 | -
RCR41262 | asparagine [compartment s] + cysteine [cytosol] + Na+ [compartment s] => asparagine [cytosol] + cysteine [compartment s] + Na+ [cytosol] | several | - | SLC1A5 or SLC7A6 | -
RCR41219 | asparagine [cytosol] + cysteine [compartment s] + Na+ [compartment s] => asparagine [compartment s] + cysteine [cytosol] + Na+ [cytosol] | several | - | SLC1A4 or SLC1A5 or SLC7A6 | -
RCR41263 | asparagine [compartment s] + leucine [cytosol] + Na+ [compartment s] => asparagine [cytosol] + leucine [compartment s] + Na+ [cytosol] | several | - | SLC7A6 | -
RCR41234 | asparagine [cytosol] + leucine [compartment s] + Na+ [compartment s] => asparagine [compartment s] + leucine [cytosol] + Na+ [cytosol] | several | - | SLC7A6 | -
RCR41264 | asparagine [compartment s] + Na+ [compartment s] + proline [cytosol] => asparagine [cytosol] + Na+ [cytosol] + proline [compartment s] | several | - | SLC7A6 | -
RCR41249 | asparagine [cytosol] + Na+ [compartment s] + proline [compartment s] => asparagine [compartment s] + Na+ [cytosol] + proline [cytosol] | several | - | SLC7A6 | -
RCR41265 | asparagine [compartment s] + Na+ [compartment s] + valine [cytosol] => asparagine [cytosol] + Na+ [cytosol] + valine [compartment s] | several | - | SLC7A6 | -
RCR41280 | asparagine [cytosol] + Na+ [compartment s] + valine [compartment s] => asparagine [compartment s] + Na+ [cytosol] + valine [cytosol] | several | - | SLC7A6 | -
RCR41266 | asparagine [compartment s] + Na+ [compartment s] + threonine [cytosol] => asparagine [cytosol] + Na+ [cytosol] + threonine [compartment s] | several | - | SLC1A5 or SLC7A6 | -
RCR41295 | asparagine [cytosol] + Na+ [compartment s] + threonine [compartment s] => asparagine [compartment s] + Na+ [cytosol] + threonine [cytosol] | several | - | SLC1A5 or SLC7A6 | -
RCR41267 | asparagine [compartment s] + homoserine [cytosol] + Na+ [compartment s] => asparagine [cytosol] + homoserine [compartment s] + Na+ [cytosol] | several | - | SLC7A6 | -
RCR41310 | asparagine [cytosol] + homoserine [compartment s] + Na+ [compartment s] => asparagine [compartment s] + homoserine [cytosol] + Na+ [cytosol] | several | - | SLC7A6 | -
RCR41268 | asparagine [compartment s] + isoleucine [cytosol] + Na+ [compartment s] => asparagine [cytosol] + isoleucine [compartment s] + Na+ [cytosol] | several | - | SLC7A6 | -
RCR41325 | asparagine [cytosol] + isoleucine [compartment s] + Na+ [compartment s] => asparagine [compartment s] + isoleucine [cytosol] + Na+ [cytosol] | several | - | SLC7A6 | -
RCR41384 | asparagine [compartment s] + lysine [cytosol] + Na+ [compartment s] => asparagine [cytosol] + lysine [compartment s] + Na+ [cytosol] | several | - | SLC7A6 | -
RCR41442 | asparagine [cytosol] + histidine [compartment s] => asparagine [compartment s] + histidine [cytosol] | several | - | SLC7A9 and SLC3A1 and SLC7A6 | -
RCR41385 | arginine [cytosol] + asparagine [compartment s] + Na+ [compartment s] => arginine [compartment s] + asparagine [cytosol] + Na+ [cytosol] | several | - | SLC7A6 | -
RCR41386 | asparagine [compartment s] + Na+ [compartment s] + ornithine [cytosol] => asparagine [cytosol] + Na+ [cytosol] + ornithine [compartment s] | several | - | SLC7A6 | -
RCR41087 | histidine [cytosol] + ornithine [compartment s] <=> histidine [compartment s] + ornithine [cytosol] | several | - | SLC7A5 or SLC7A6 | -
RCR41088 | citrulline [cytosol] + histidine [compartment s] <=> citrulline [compartment s] + histidine [cytosol] | several | - | SLC7A5 or SLC7A6 | -
RCR40008 | citrulline [cytosol] <=> citrulline [compartment s] | several | - | SLC7A2 | -
RCR40072 | citrulline [compartment s] + cysteine [cytosol] => citrulline [cytosol] + cysteine [compartment s] | several | - | SLC7A9 and SLC3A1 and SLC7A6 | -
RCR20112 | citrulline [cytosol] + H+ [cytosol] + ornithine [mitochondrion] => citrulline [mitochondrion] + H+ [mitochondrion] + ornithine [cytosol] | several | - | SLC25A15 or SLC25A2 | -
RCR20111 | citrulline [mitochondrion] + H+ [cytosol] + ornithine [cytosol] => citrulline [cytosol] + H+ [mitochondrion] + ornithine [mitochondrion] | several | - | SLC25A15 or SLC25A2 | -
RCR41085 | citrulline [cytosol] + lysine [compartment s] <=> citrulline [compartment s] + lysine [cytosol] | several | - | SLC7A5 or SLC7A6 | -
RCR20608 | H+ [cytosol] + lysine [cytosol] + ornithine [mitochondrion] => H+ [mitochondrion] + lysine [mitochondrion] + ornithine [cytosol] | several | - | SLC25A15 or SLC25A2 | -
RCR20607 | H+ [cytosol] + lysine [mitochondrion] + ornithine [cytosol] => H+ [mitochondrion] + lysine [cytosol] + ornithine [mitochondrion] | several | - | SLC25A15 or SLC25A2 | -
RCR41329 | glycine [compartment s] + lysine [cytosol] + Na+ [compartment s] => glycine [cytosol] + lysine [compartment s] + Na+ [cytosol] | several | - | SLC7A6 | -
RCR40486 | glycine [cytosol] + tryptophan [compartment s] <=> glycine [compartment s] + tryptophan [cytosol] | several | - | SLC7A5 | -
RCR41038 | chloride [compartment s] + glycine [compartment s] + 2 Na+ [compartment s] => chloride [cytosol] + glycine [cytosol] + 2 Na+ [cytosol] | several | - | SLC6A9 or SLC6A14 | 12719981
RCR41450 | chloride [cytosol] + K+ [cytosol] => chloride [compartment s] + K+ [compartment s] | several | - | SLC12A5 or SLC12A4 or SLC12A7 or SLC12A6 | 10187864, 10347194, 10600773, 121106695, 12657561, 12739168, 8663127
RCR40709 | chloride [compartment s] + 2 sulfate [cytosol] => chloride [cytosol] + 2 sulfate [compartment s] | several | - | SLC26A6 | 12759755
RCR40426 | HCO3- [cytosol] + sulfate [compartment s] => HCO3- [compartment s] + sulfate [cytosol] | several | - | SLC26A3 or SLC26A2 or SLC26A1 or SLC26A9 or SLC26A7 or SLC26A8 or SLC26A11 | 12759755
RCR41564 | 2 HCO3- [compartment s] + Na+ [compartment s] => 2 HCO3- [cytosol] + Na+ [cytosol] | several | - | SLC4A4 or SLC4A7 or SLC4A5 or SLC4A9 | 14722772
RCR40326 | HCO3- [cytosol] + taurocholate [compartment s] => HCO3- [compartment s] + taurocholate [cytosol] | several | - | SLCO1B3 or SLCO4A1 or SLCO1A2 or SLCO1B1 | 12507753, 9007731, 9334206
RCR40321 | ATP [cytosol] + H2O [cytosol] + taurocholate [cytosol] => ADP [cytosol] + Pi [cytosol] + taurocholate [compartment s] | several | - | ABCB11 or ABCC3 or SLC51B or SLC51A or ABCC4 | -
RCR40558 | HCO3- [cytosol] + thyroxine [compartment s] => HCO3- [compartment s] + thyroxine [cytosol] | several | - | SLCO1C1 or SLCO4A1 or SLCO1A2 or SLCO1B1 | -
RCR40536 | thyroxine [cytosol] <=> thyroxine [compartment s] | several | - | SLC16A2 or SLCO3A1 or SLCO1C1 or SLCO4A1 or SLCO1B1 | -
RCR40741 | estradiol-17beta 3-glucuronide [compartment s] + HCO3- [cytosol] => estradiol-17beta 3-glucuronide [cytosol] + HCO3- [compartment s] | several | - | SLCO1C1 or SLCO1B3 or SLCO4A1 or SLCO1A2 or SLCO1B1 | 12507753, 9007731, 9334206
RCR40740 | ATP [cytosol] + estradiol-17beta 3-glucuronide [cytosol] + H2O [cytosol] => ADP [cytosol] + estradiol-17beta 3-glucuronide [compartment s] + Pi [cytosol] | several | - | ABCC4 | -
RCR40757 | 2 HCO3- [cytosol] + oxalate [compartment s] => 2 HCO3- [compartment s] + oxalate [cytosol] | several | - | SLC26A3 or SLC26A2 or SLC26A1 | 12759755
RCR40849 | oxalate [cytosol] + 2 sulfate [compartment s] => oxalate [compartment s] + 2 sulfate [cytosol] | several | - | SLC26A6 | 12759755
RCR20154 | sulfate [cytosol] <=> sulfate [compartment l] | several | - | - | 10535998, 15607730
RCR20170 | malate [cytosol] + sulfate [mitochondrion] <=> malate [mitochondrion] + sulfate [cytosol] | several | - | SLC25A10 | -
RCR20169 | AKG [cytosol] + malate [mitochondrion] <=> AKG [mitochondrion] + malate [cytosol] | several | - | SLC25A11 | -
RCR20063 | AKG [cytosol] + GSH [mitochondrion] <=> AKG [mitochondrion] + GSH [cytosol] | several | - | SLC25A11 | 15845418
RCR20259 | 2-oxoadipate [cytosol] + AKG [mitochondrion] <=> 2-oxoadipate [mitochondrion] + AKG [cytosol] | several | - | SLC25A21 | 11083877
RCR20150 | AKG [cytosol] <=> AKG [compartment p] | several | - | - | -
RCR20274 | AKG [cytosol] + Pi [mitochondrion] <=> AKG [mitochondrion] + Pi [cytosol] | several | - | SLC25A10 | 10585886, 14598172, 4424886, 4441366, 5099217, 8329439
RCR20573 | AKG [cytosol] + succinate [mitochondrion] <=> AKG [mitochondrion] + succinate [cytosol] | several | - | SLC25A10 | 10585886, 14598172, 17173541, 18406340, 4424886, 4441366, 5099217, 8329439
RCR20574 | fumarate [cytosol] + succinate [mitochondrion] <=> fumarate [mitochondrion] + succinate [cytosol] | several | - | SLC25A10 | 10585886, 14598172, 17173541, 18406340, 4424886, 4441366, 5099217, 8329439
RCR20564 | fumarate [mitochondrion] + Pi [cytosol] <=> fumarate [cytosol] + Pi [mitochondrion] | several | - | SLC25A10 | 14598172, 3587497
RCR20575 | fumarate [cytosol] + malate [mitochondrion] <=> fumarate [mitochondrion] + malate [cytosol] | several | - | SLC25A11 | -
RCR20625 | fumarate [cytosol] + thiosulfate [mitochondrion] <=> fumarate [mitochondrion] + thiosulfate [cytosol] | several | - | SLC25A10 | 14598172, 4441366
RCR20667 | fumarate [cytosol] + sulfite [mitochondrion] <=> fumarate [mitochondrion] + sulfite [cytosol] | several | - | SLC25A10 | 14598172, 4441366
RCR20668 | fumarate [cytosol] + sulfate [mitochondrion] <=> fumarate [mitochondrion] + sulfate [cytosol] | several | - | SLC25A10 | 14598172, 4441366
RCR20581 | malonate [cytosol] + sulfate [mitochondrion] <=> malonate [mitochondrion] + sulfate [cytosol] | several | - | SLC25A10 | -
RCR20580 | malonate [mitochondrion] + Pi [cytosol] <=> malonate [cytosol] + Pi [mitochondrion] | several | - | SLC25A10 | -
RCR20582 | malonate [cytosol] + sulfite [mitochondrion] <=> malonate [mitochondrion] + sulfite [cytosol] | several | - | SLC25A10 | -
RCR20578 | succinate [cytosol] + sulfite [mitochondrion] <=> succinate [mitochondrion] + sulfite [cytosol] | several | - | SLC25A10 | 10585886, 14598172, 4424886, 4441366, 5099217, 8329439
RCR20576 | Pi [cytosol] + succinate [mitochondrion] <=> Pi [mitochondrion] + succinate [cytosol] | several | - | SLC25A10 | 14598172
RCR20579 | malate [cytosol] + sulfite [mitochondrion] <=> malate [mitochondrion] + sulfite [cytosol] | several | - | SLC25A10 | -
RCR20263 | malate [mitochondrion] + Pi [cytosol] <=> malate [cytosol] + Pi [mitochondrion] | several | - | SLC25A10 | -
RCR20626 | malate [cytosol] + thiosulfate [mitochondrion] <=> malate [mitochondrion] + thiosulfate [cytosol] | several | - | SLC25A10 | -
RCR20561 | malate [mitochondrion] + OAA [cytosol] => malate [cytosol] + OAA [mitochondrion] | several | - | - | -
RCR90191 | sulfite [cytosol] => sulfite [compartment s] | several | - | - | -
RCR40020 | acetate [compartment s] + AKG [cytosol] <=> acetate [cytosol] + AKG [compartment s] | several | - | SLC16A1 or SLC16A3 or SLC16A7 or SLC16A6 or SLC16A4 or SLC16A8 or SLC16A5 | 12739169
RCR20098 | acetate [cytosol] <=> acetate [mitochondrion] | several | - | SLC16A13 or SLC16A12 or SLC16A9 | -
RCR20923 | acetate [cytosol] <=> acetate [Golgi apparatus] | several | - | SLC16A13 or SLC16A12 or SLC16A9 | 15755952
RCR40029 | acetate [cytosol] + acetoacetate [compartment s] <=> acetate [compartment s] + acetoacetate [cytosol] | several | - | SLC16A1 or SLC16A3 or SLC16A7 or SLC16A6 or SLC16A4 or SLC16A8 or SLC16A5 | 12739169
RCR40031 | 2-hydroxybutyrate [cytosol] + acetate [compartment s] <=> 2-hydroxybutyrate [compartment s] + acetate [cytosol] | several | - | SLC16A1 or SLC16A3 or SLC16A7 or SLC16A6 or SLC16A4 or SLC16A8 or SLC16A5 | 12739169
RCR40030 | 2-hydroxybutyrate [cytosol] + acetoacetate [compartment s] <=> 2-hydroxybutyrate [compartment s] + acetoacetate [cytosol] | several | - | SLC16A1 or SLC16A3 or SLC16A7 or SLC16A6 or SLC16A4 or SLC16A8 or SLC16A5 | 12739169
RCR40032 | 2-hydroxybutyrate [cytosol] + butyrate [compartment s] <=> 2-hydroxybutyrate [compartment s] + butyrate [cytosol] | several | - | SLC16A1 or SLC16A3 or SLC16A7 or SLC16A6 or SLC16A4 or SLC16A8 or SLC16A5 | 12739169
RCR40036 | 2-hydroxybutyrate [cytosol] + AKG [compartment s] <=> 2-hydroxybutyrate [compartment s] + AKG [cytosol] | several | - | SLC16A1 or SLC16A3 or SLC16A7 or SLC16A6 or SLC16A4 or SLC16A8 or SLC16A5 | 12739169
RCR40042 | (R)-3-hydroxybutanoate [cytosol] + 2-hydroxybutyrate [compartment s] <=> (R)-3-hydroxybutanoate [compartment s] + 2-hydroxybutyrate [cytosol] | several | - | SLC16A1 or SLC16A3 or SLC16A7 or SLC16A6 or SLC16A4 or SLC16A8 or SLC16A5 | 12739169
RCR40035 | (R)-3-hydroxybutanoate [cytosol] + AKG [compartment s] <=> (R)-3-hydroxybutanoate [compartment s] + AKG [cytosol] | several | - | SLC16A1 or SLC16A3 or SLC16A7 or SLC16A6 or SLC16A4 or SLC16A8 or SLC16A5 | 12739169
RCR40038 | (R)-3-hydroxybutanoate [cytosol] + acetate [compartment s] <=> (R)-3-hydroxybutanoate [compartment s] + acetate [cytosol] | several | - | SLC16A1 or SLC16A3 or SLC16A7 or SLC16A6 or SLC16A4 or SLC16A8 or SLC16A5 | 12739169
RCR40040 | (R)-3-hydroxybutanoate [cytosol] + acetoacetate [compartment s] <=> (R)-3-hydroxybutanoate [compartment s] + acetoacetate [cytosol] | several | - | SLC16A1 or SLC16A3 or SLC16A7 or SLC16A6 or SLC16A4 or SLC16A8 or SLC16A5 | 12739169
RCR40041 | (R)-3-hydroxybutanoate [cytosol] + butyrate [compartment s] <=> (R)-3-hydroxybutanoate [compartment s] + butyrate [cytosol] | several | - | SLC16A1 or SLC16A3 or SLC16A7 or SLC16A6 or SLC16A4 or SLC16A8 or SLC16A5 | 12739169
RCR40050 | (R)-3-hydroxybutanoate [cytosol] + retinoate [compartment s] <=> (R)-3-hydroxybutanoate [compartment s] + retinoate [cytosol] | several | - | SLC16A1 or SLC16A3 or SLC16A7 or SLC16A6 or SLC16A4 or SLC16A8 or SLC16A5 | 12739169
RCR40065 | (R)-3-hydroxybutanoate [compartment s] + H+ [compartment s] => (R)-3-hydroxybutanoate [cytosol] + H+ [cytosol] | several | - | SLC16A1 or SLC16A3 or SLC16A7 or SLC16A6 or SLC16A4 or SLC16A8 or SLC16A5 | 1408469, 16380372
RCR20268 | (R)-3-hydroxybutanoate [cytosol] + H+ [cytosol] => (R)-3-hydroxybutanoate [mitochondrion] + H+ [mitochondrion] | several | - | SLC16A1 | 3427918
RCR40272 | (R)-3-hydroxybutanoate [cytosol] + L-lactate [compartment s] <=> (R)-3-hydroxybutanoate [compartment s] + L-lactate [cytosol] | several | - | SLC16A1 or SLC16A3 or SLC16A7 or SLC16A6 or SLC16A4 or SLC16A8 or SLC16A5 | -
RCR40535 | (R)-3-hydroxybutanoate [cytosol] + propanoate [compartment s] <=> (R)-3-hydroxybutanoate [compartment s] + propanoate [cytosol] | several | - | SLC16A1 or SLC16A3 or SLC16A7 or SLC16A6 or SLC16A4 or SLC16A8 or SLC16A5 | 12739169
RCR41467 | (R)-3-hydroxybutanoate [cytosol] + pyruvate [compartment s] <=> (R)-3-hydroxybutanoate [compartment s] + pyruvate [cytosol] | several | - | SLC16A1 or SLC16A3 or SLC16A7 or SLC16A6 or SLC16A4 or SLC16A8 or SLC16A5 | 12739169
RCR41474 | (R)-3-hydroxybutanoate [cytosol] + formate [compartment s] <=> (R)-3-hydroxybutanoate [compartment s] + formate [cytosol] | several | - | SLC16A1 or SLC16A3 or SLC16A7 or SLC16A6 or SLC16A4 or SLC16A8 or SLC16A5 | 12739169
RCR20583 | formate [cytosol] <=> formate [mitochondrion] | several | - | SLC19A1 | -
RCR20971 | formate [cytosol] <=> formate [endoplasmic reticulum] | several | - | SLC19A1 | -
RCR41457 | acetoacetate [cytosol] + formate [compartment s] <=> acetoacetate [compartment s] + formate [cytosol] | several | - | SLC16A1 or SLC16A3 or SLC16A7 or SLC16A6 or SLC16A4 or SLC16A8 or SLC16A5 | 12739169
RCR40033 | acetoacetate [compartment s] + AKG [cytosol] <=> acetoacetate [cytosol] + AKG [compartment s] | several | - | SLC16A1 or SLC16A3 or SLC16A7 or SLC16A6 or SLC16A4 or SLC16A8 or SLC16A5 | 12739169
RCR20086 | acetoacetate [cytosol] + H+ [cytosol] => acetoacetate [mitochondrion] + H+ [mitochondrion] | several | - | SLC16A1 | 28726, 627555
RCR40039 | acetoacetate [cytosol] + butyrate [compartment s] <=> acetoacetate [compartment s] + butyrate [cytosol] | several | - | SLC16A1 or SLC16A3 or SLC16A7 or SLC16A6 or SLC16A4 or SLC16A8 or SLC16A5 | 12739169
RCR40045 | acetoacetate [cytosol] + retinoate [compartment s] <=> acetoacetate [compartment s] + retinoate [cytosol] | several | - | SLC16A1 or SLC16A3 or SLC16A7 or SLC16A6 or SLC16A4 or SLC16A8 or SLC16A5 | 12739169
RCR40063 | acetoacetate [compartment s] + H+ [compartment s] => acetoacetate [cytosol] + H+ [cytosol] | several | - | SLC16A1 or SLC16A3 or SLC16A7 or SLC16A6 or SLC16A4 or SLC16A8 or SLC16A5 | 10510291, 11101640, 12739169, 7835905, 8476015, 9425115, 9508842, 9649795, 9786900, 9824713
RCR40266 | acetoacetate [compartment s] + L-lactate [cytosol] <=> acetoacetate [cytosol] + L-lactate [compartment s] | several | - | SLC16A1 or SLC16A3 or SLC16A7 or SLC16A6 or SLC16A4 or SLC16A8 or SLC16A5 | -
RCR40528 | acetoacetate [cytosol] + propanoate [compartment s] <=> acetoacetate [compartment s] + propanoate [cytosol] | several | - | SLC16A1 or SLC16A3 or SLC16A7 or SLC16A6 or SLC16A4 or SLC16A8 or SLC16A5 | 12739169
RCR41456 | acetoacetate [cytosol] + pyruvate [compartment s] <=> acetoacetate [compartment s] + pyruvate [cytosol] | several | - | SLC16A1 or SLC16A3 or SLC16A7 or SLC16A6 or SLC16A4 or SLC16A8 or SLC16A5 | 12739169